ML_bin_9_pep (JianfengLiu1/Biohydrogen_GEMs_iMeta), a genome-scale metabolic model of an organism or community that the file does not name: subsystems with one or two reactions
The model file names no subsystems; reactions are grouped by the subsystem or pathway that their identifiers have in BiGG, VMH, KEGG or MetaCyc, so a group may be only a fragment of its pathway.

- H+ + L-Lactaldehyde + NADPH <=> 1,3-Propanediol + NADP+ in the cytosol. 1,3-propanediol dehydrogenase, encoded by ML_bin_9_GM000596.
- D-Mannose <=> D-Glucose in the cytosol. Manose epimerase, no gene assigned.
Subsystem: Alternate Carbon

- 2-Dehydropantoate <=> 3-Methyl-2-oxobutanoate + Formaldehyde in the cytosol. 2-dehydropantoate formaldehyde-lyase (3-methyl-2-oxobutanoate-forming) (EC 2.1.2.11, 4.1.2.12), encoded by ML_bin_9_GM001319.
Subsystem: Pantothenate and CoA biosynthesis

- 2-Oxobutanoate [extracellular space] <=> 2-Oxobutanoate [periplasm]. 2-oxobutanoate transport via diffusion (extracellular to periplasm), no gene assigned.
- FAD [periplasm] <=> FAD [extracellular space]. FAD transport, outer membrane, no gene assigned.
Subsystem: Transport, Outer Membrane

- 4-Aminobutanal + H2O + NADP+ <=> 4-Aminobutanoate + 2 H+ + NADPH in the cytosol. 4-Aminobutyraldehyde:NAD+ oxidoreductase (EC 1.2.1.3), no gene assigned.
Subsystem: Urea cycle and metabolism of amino groups

- N-Acetyl-D-glucosamine 6-phosphate <=> N-Acetyl-D-glucosamine 1-phosphate in the cytosol. Phosphoacetylglucosamine mutase (EC 5.4.2.3), no gene assigned.
Subsystem: Aminosugars metabolism

- H+ + Pyruvate + Thiamine diphosphate => CO2 + Hydroxy ethyl Thiamin diphosphate in the cytosol. Acetolactate synthase (EC 2.2.1.6), no gene assigned.
- Acetate + ATP + CoA => Acetyl-CoA + AMP + Diphosphate in the cytosol. Acetyl-CoA synthetase, no gene assigned.
Subsystem: Energy Production and Conversion

- H+ + Trans-Hex-2-enoyl-CoA + NADH <=> Hexanoyl-CoA (n-C6:0CoA) + NAD+ in the cytosol. Acyl-CoA dehydrogenase (hexanoyl-CoA) (EC 1.3.1.44), no gene assigned.
Subsystem: Fatty Acid Degradation

- FMN C17H19N4O9P + H2O => Phosphate + Riboflavin C17H20N4O6 in the cytosol. Acid phosphatase (FMN) (EC 3.1.3.102, 3.1.3.2), no gene assigned.
- 5,6-Dimethylbenzimidazole + H2O + Ammonium + Nicotinate D-ribonucleotide + 3 O2 => 3 Formate + 5 H+ + Phosphate + Riboflavin C17H20N4O6 in the cytosol. Dimethylbenzimidazole-riboflavin conversion, no gene assigned.
Subsystem: Riboflavin metabolism

- R Acetoin + CoA + NAD+ => Acetaldehyde + Acetyl-CoA + H+ + NADH in the cytosol. Acetoin dehydrogenase, encoded by ML_bin_9_GM000598 or (ML_bin_9_GM000597 and ML_bin_9_GM000598).
Subsystem: Alternate Carbon, Butanediol Metabolism

- 5-amino-1-(5-phospho-D-ribosyl)imidazole + CO2 <=> 5-amino-1-(5-phospho-D-ribosyl)imidazole-4-carboxylate + H+ in the cytosol. Phosphoribosylaminoimidazole carboxylase (EC 4.1.1.21), encoded by ML_bin_9_GM001609.
Subsystem: IMP Biosynthesis

- D-Glyceraldehyde + H+ + NADPH <=> Glycerol + NADP+ in the cytosol. Alcohol dehydrogenase  glycerol  NADP (EC 1.1.1.2, 1.1.1.21, 1.1.1.372, 1.1.1.72), no gene assigned.
Subsystem: Glycerolipid metabolism

- 2-Demethylmenaquinol 8 + S-Adenosyl-L-methionine => S-Adenosyl-L-homocysteine + 3 H+ + Menaquinone 8 in the cytosol. AMMQLT8_2, no gene assigned.
Subsystem: Ubiquinone and other terpenoid-quinone biosynthesis

- L-Aspartate + NAD+ => 2 H+ + Iminoaspartate + NADH in the cytosol. L-aspartate oxidase (EC 1.4.1.21), encoded by ML_bin_9_GM001126.
- H+ + Nicotinate + 5-Phospho-alpha-D-ribose 1-diphosphate <=> Nicotinate D-ribonucleotide + Diphosphate in the cytosol. NAPRTase (rev) (EC 2.4.2.11), no gene assigned.
Subsystem: Nicotinate and nicotinamide metabolism

- Cellobiose + H2O <=> 2 D-Glucose in the cytosol. Beta-glucosidase (EC 3.2.1.21, 3.2.1.74), encoded by ML_bin_9_GM000928.
- H2O + Maltose => 2 D-Glucose in the cytosol. Alpha glucosidase (EC 3.2.1.20), encoded by ML_bin_9_GM001013.
Subsystem: Starch and sucrose metabolism

- Acetoacetate + Butanoyl-CoA => Acetoacetyl-CoA + Butyrate (n-C4:0) in the cytosol. BUTCT2, no gene assigned.
Subsystem: Lysine degradation

- Cellobiose + Phosphate <=> D-Glucose 1-phosphate + D-Glucose in the cytosol. Cellobiose phosphorylase (EC 2.4.1.20), encoded by ML_bin_9_GM000857.
Subsystem: Cellulose Metabolism

- Choline sulfate + H2O => Choline + H+ + Sulfate in the cytosol. CHOLINE-SULFATASE-RXN (EC 3.1.6.6), encoded by ML_bin_9_GM001832.
Subsystem: Alternate Carbon and Nitrogen source, Amines and Polyamines Metabolism

- N-Carbamoyl-L-aspartate + H+ <=> (S)-Dihydroorotate + H2O in the cytosol. DHR_1, no gene assigned.
Subsystem: Pyrimidine metabolism (De novo)

- D-Fructose 1-phosphate <=> Dihydroxyacetone phosphate + D-Glyceraldehyde in the cytosol. D Fructose 1 phosphate D glyceraldehyde 3 phosphate lyase (EC 4.1.2.13), encoded by ML_bin_9_GM000594 or ML_bin_9_GM001179.
- GTP + H+ + D-Mannose 1-phosphate => GDP-D-mannose + Diphosphate in the cytosol. Mannose 1 phosphate guanylyltransferase (EC 2.7.7.13), encoded by ML_bin_9_GM001494.
Subsystem: Fructose and mannose metabolism

- Iron (Fe3+) + Pyoverdine P putida specific <=> Ferrypyoverdine P putida KT2440 specific in the extracellular space. Ferripyoverdine complex formation  P putida KT2440 specific, spontaneous (no gene).
Subsystem: Iron uptake and metabolism

- Farnesyl diphosphate + Isopentenyl diphosphate => Geranylgeranyl diphosphate + Diphosphate in the cytosol. Farnesyltranstransferase (EC 2.5.1.29), encoded by ML_bin_9_GM001984.
Subsystem: Cholesterol metabolism

- Alpha-D-Galactose 1-phosphate + H+ + UTP <=> Diphosphate + UDPgalactose in the cytosol. Galactose 1 phosphate uridylyltransferase (EC 2.7.7.10, 2.7.7.64), encoded by ML_bin_9_GM001422 or ML_bin_9_GM001443.
Subsystem: Galactose metabolism

- D-Glucarate [extracellular space] <=> D-Glucarate [cytosol]. Transport by Glut-5 Transporter into Extracellular Space, no gene assigned.
Subsystem: Lipid Metabolism

- D-Glucuronate + H2O + NAD+ <=> D-Glucarate + 2 H+ + NADH in the cytosol. Glucoronate dehydrogenase, no gene assigned.
Subsystem: Alternate Carbon, Ascorbate and Aldarate Metabolism

- Beta-1,3/1,4-glucan (Barley, n=4, Glc beta1->3,4 Glc) + 3 H2O => 4 D-Glucose in the cytosol. Glucan hydrolysis by beta-1,4- and beta-1,3 glucosidase, encoded by ML_bin_9_GM000928.
- Beta-1,3/1,4-glucan (Barley, n=6, Glc beta1->3,4 Glc) + 5 H2O => 6 D-Glucose in the cytosol. Glucan hydrolysis by beta-1,4- and beta-1,3 glucosidase, encoded by ML_bin_9_GM000928.
Subsystem: Glucan Metabolism

- CO2 + 5,10-Methylenetetrahydrofolate + NADH + Ammonium => Glycine + NAD+ + 5,6,7,8-Tetrahydrofolate in the cytosol. Glycine cleavage system, cytosol (EC 1.4.4.2, 1.8.1.4, 2.1.2.10), encoded by ML_bin_9_GM001412.
- 2 H+ [periplasm] + 3 Menaquinol 8 [cytosol] + Nitrite [periplasm] => 2 H2O [periplasm] + 3 Menaquinone 8 [cytosol] + Ammonium [periplasm]. Nitrite Reductase (Menaquinole-8, periplasm), no gene assigned.
Subsystem: Nitrogen metabolism

- H+ + NADPH => Hydrogen + NADP+ in the cytosol. Bidirectional [NiFe] Hydrogenase (EC 1.12.1.3, 1.12.1.5), encoded by ML_bin_9_GM001265.
Subsystem: Hydrogen production

- Isobutyric acid [cytosol] => Isobutyric acid [extracellular space]. IBUTt, no gene assigned.
- Thiamin [extracellular space] <=> Thiamin [cytosol]. Thiamine transprot (passive - red blood cell), no gene assigned.
Subsystem: Transport of unknown mechanism

- Isocitrate + NAD+ <=> 2-Oxoglutarate + CO2 + NADH in the cytosol. Isocitrate dehydrogenase (NAD) (EC 1.1.1.286, 1.1.1.41), encoded by ML_bin_9_GM000062.
Subsystem: Citrate cycle (TCA cycle)

- H2O + Diphosphate => 2 Phosphate + H+ in the cytosol. Inorganic diphosphatase, no gene assigned.
Subsystem: Inorganic polyphosphates metabolism

- (S)-2-Aceto-2-hydroxybutanoate => (R)-3-Hydroxy-3-methyl-2-oxopentanoate in the cytosol. Ketol-acid reductoisomerase, encoded by ML_bin_9_GM001747.
- (R)-3-Hydroxy-3-methyl-2-oxopentanoate + H+ + NADPH => (R)-2,3-Dihydroxy-3-methylpentanoate + NADP+ in the cytosol. Ketol-acid reductoisomerase, (R)-2,3-Dihydroxy-3-methylpentanoate forming, encoded by ML_bin_9_GM001747.
Subsystem: Amino acid metabolism: Valine, Leucine and Isoleucine biosynthesis

- Acetyl-CoA + 17 H+ + 6 Malonyl CoA + 12 NADPH => 6 CO2 + 7 CoA + 5 H2O + 12 NADP+ + Tetradecanoate (n-C14:0) in the cytosol. B-ketoacyl synthetase (n-C14:0) (EC 2.3.1.41), encoded by ML_bin_9_GM000042 or (ML_bin_9_GM000042 and ML_bin_9_GM001688).
Subsystem: Lipids

- Acetyl-CoA + 20 H+ + 7 Malonyl CoA + 14 NADPH => 7 CO2 + 8 CoA + 6 H2O + Hexadecanoate (n-C16:0) + 14 NADP+ in the cytosol. B-ketoacyl synthetase (palmitate, n-C16:0) (EC 2.3.1.41, 2.3.1.85), encoded by ML_bin_9_GM000042 or (ML_bin_9_GM000042 and ML_bin_9_GM001688).
Subsystem: Fatty acid elongation

- H2O + Laminaribiose => 2 D-Glucose in the cytosol. Laminaribiase, encoded by ML_bin_9_GM000928.
Subsystem: Laminarine Metabolism

- 2-C-methyl-D-erythritol 2,4-cyclodiphosphate + Reduced ferredoxin + H+ <=> Oxidized ferredoxin + 1-hydroxy-2-methyl-2-(E)-butenyl 4-diphosphate + H2O in the cytosol. MECDPDH4E, no gene assigned.
Subsystem: Terpenoid backbone biosynthesis

- L-Methionine <=> D-Methionine in the cytosol. METRR, no gene assigned.
Subsystem: Cysteine and methionine metabolism

- 4.5 H+ [cytosol] + NADH [cytosol] + Ubiquinone-8 [cytosol] => 3.5 H+ [extracellular space] + NAD+ [cytosol] + Ubiquinol-8 [cytosol]. NADH dehydrogenase (ubiquinone-8 & 3.5 protons) (EC 1.6.5.3), encoded by ML_bin_9_GM001264 and ML_bin_9_GM001265.
- H+ + NADPH + Succinyl-CoA <=> CoA + NADP+ + Succinic semialdehyde in the cytosol. Succinyl-coA reductase (NADPH) (EC 1.2.1.76), no gene assigned.
Subsystem: Oxidoreduction of electron transfer metabolites

- ATP + Deamino-NAD+ + L-Glutamine + H2O => AMP + L-Glutamate + H+ + NAD+ + Diphosphate in the cytosol. Nicotinate-mononucleotide adenylyltransferase (EC 6.3.5.1), encoded by ML_bin_9_GM000103 or ML_bin_9_GM001809.
Subsystem: NAD Metabolism

- H+ + Ammonia <=> Ammonium in the cytosol. Ammomnium proton dissociation, spontaneous (no gene).
Subsystem: Other

- ATP + H2O => ADP + H+ + Phosphate in the cytosol. Nucleoside-triphosphatase (ATP) (EC 3.6.1.15, 3.6.1.3, 3.6.1.5, 3.6.1.8, 3.6.3.1, 3.6.3.10, 3.6.3.11, 3.6.3.12, 3.6.3.14, 3.6.3.15, 3.6.3.16, 3.6.3.17, 3.6.3.18, 3.6.3.19, 3.6.3.2, 3.6.3.20, 3.6.3.21, 3.6.3.22, 3.6.3.23, 3.6.3.24, 3.6.3.25, 3.6.3.26, 3.6.3.27, 3.6.3.28, 3.6.3.29, 3.6.3.3, 3.6.3.30, 3.6.3.31, 3.6.3.32, 3.6.3.33, 3.6.3.34, 3.6.3.35, 3.6.3.36, 3.6.3.37, 3.6.3.38, 3.6.3.39, 3.6.3.4, 3.6.3.40, 3.6.3.41, 3.6.3.42, 3.6.3.43, 3.6.3.44, 3.6.3.46, 3.6.3.47, 3.6.3.48, 3.6.3.49, 3.6.3.5, 3.6.3.50, 3.6.3.51, 3.6.3.52, 3.6.3.53, 3.6.3.54, 3.6.3.6, 3.6.3.7, 3.6.3.8, 3.6.3.9, 3.6.4.1, 3.6.4.10, 3.6.4.11, 3.6.4.12, 3.6.4.13, 3.6.4.2, 3.6.4.3, 3.6.4.4, 3.6.4.5, 3.6.4.6, 3.6.4.7, 3.6.4.8, 3.6.4.9), encoded by ML_bin_9_GM000322.
- ATP + H2O => ADP + H+ + Phosphate in the cytosol. ATP maintenance requirement (EC 3.6.1.15, 3.6.1.3, 3.6.1.5), no gene assigned.
Subsystem: Biomass and maintenance functions

- 4-Methyl-2-oxopentanoate + CoA + NAD+ <=> CO2 + Isovaleryl-CoA + NADH in the cytosol. 2-oxoisovalerate dehydrogenase (acylating; 4-methyl-2-oxopentaoate) (EC 1.2.1.25), encoded by ML_bin_9_GM000597 or (ML_bin_9_GM000597 and ML_bin_9_GM000598).
- 3-Methyl-2-oxobutanoate + CoA + NAD+ => CO2 + Isobutyryl-CoA + NADH in the cytosol. 2-oxoisovalerate dehydrogenase (acylating; 3-methyl-2-oxobutanoate) (EC 1.2.1.25), encoded by ML_bin_9_GM000597 or (ML_bin_9_GM000597 and ML_bin_9_GM000598).
Subsystem: Valine, leucine and isoleucine degradation

- ATP + Bicarbonate + Pyruvate => ADP + H+ + Oxaloacetate + Phosphate in the cytosol. Pyruvate carboxylase (EC 6.4.1.1), encoded by ML_bin_9_GM001642.
- Dihydrolipoamide + NAD+ => H+ + Lipoamide + NADH in the cytosol. Pyruvate dehydrogenase (dihydrolipoamide dehydrogenase) reversible (EC 1.8.1.4), encoded by ML_bin_9_GM000597.
Subsystem: TCA cycle

- S-Acetyldihydrolipoamide + CoA <=> Acetyl-CoA + Dihydrolipoamide in the cytosol. Pyruvate dehydrogenase (dihydrolipoamide) reversible (EC 2.3.1.12, 2.3.1.168), no gene assigned.
Subsystem: Gluconeogenesis

- D-4'-Phosphopantothenate + ATP + L-Cysteine => N-((R)-4-Phosphopantothenoyl)-L-cysteine + AMP + H+ + Diphosphate in the cytosol. 4'-Phosphopantothenate:L-cysteine ligase (EC 6.3.2.5), encoded by ML_bin_9_GM002007.
Subsystem: CoA Biosynthesis

- ATP + N2-Formyl-N1-(5-phospho-D-ribosyl)glycinamide + L-Glutamine + H2O => ADP + 2-(Formamido)-N1-(5-phospho-D-ribosyl)acetamidine + L-Glutamate + 2 H+ + Phosphate in the cytosol. Phosphoribosylformylglycinamidine synthase (EC 6.3.5.3), encoded by ML_bin_9_GM001205.
- ATP + 2-(Formamido)-N1-(5-phospho-D-ribosyl)acetamidine => ADP + 5-amino-1-(5-phospho-D-ribosyl)imidazole + H+ + Phosphate in the cytosol. Phosphoribosylaminoimidazole synthetase (EC 6.3.3.1), encoded by ML_bin_9_GM001341.
Subsystem: Nucleotides and nucleic acids

- ATP + 2-(Formamido)-N1-(5-phospho-D-ribosyl)acetamidine => ADP + 5-amino-1-(5-phospho-D-ribosyl)imidazole + Phosphate + H+ in the cytosol. Phosphoribosylformylglycinamidine cyclo-ligase (EC 6.3.3.1), encoded by ML_bin_9_GM001341.
Subsystem: Purine metabolism (De novo)

- Glyoxylate + L-Serine <=> Glycine + Hydroxypyruvate in the cytosol. Serine-glyoxilate aminotransferase (EC 2.6.1.45), encoded by ML_bin_9_GM001563.
Subsystem: Glyoxylate and dicarboxylate metabolism

- Pyruvate + L-Serine => L-Alanine + Hydroxypyruvate in the cytosol. Serine-pyruvate aminotransferase (EC 2.6.1.51), encoded by ML_bin_9_GM001563.
Subsystem: Alanine, aspartate and glutamate metabolism

- Fumarate [extracellular space] + Succinate [cytosol] <=> Fumarate [cytosol] + Succinate [extracellular space]. Succinate:fumarate antiporter, no gene assigned.
Subsystem: FUM transport

- Phosphoenolpyruvate [cytosol] + Tagatose [extracellular space] => Pyruvate [cytosol] + D-Tagatose 6-phosphate [cytosol]. TGTpts, no gene assigned.
Subsystem: PEP-dependent transporter

- ATP + Thiamin => AMP + H+ + Thiamine diphosphate in the cytosol. Thiamine diphosphokinase (EC 2.7.6.2), encoded by ML_bin_9_GM001920.
Subsystem: Thiamine metabolism

- 2-Oxoglutarate + L-Tryptophan <=> L-Glutamate + Indolepyruvate in the cytosol. Tryptophan transaminase (EC 2.6.1.27), encoded by ML_bin_9_GM000560 or ML_bin_9_GM001535.
Subsystem: Tryptophan metabolism

- UDP-N-acetyl-D-glucosamine <=> UDP-N-acetyl-D-galactosamine in the cytosol. UDP-N-acetylglucosamine 4-epimerase (EC 5.1.3.2, 5.1.3.7), no gene assigned.
Subsystem: Aminosugar metabolism

- N-Acetyl-D-glucosamine 1-phosphate + UTP + H+ => Diphosphate + UDP-N-acetyl-D-glucosamine in the cytosol. UDP-N-acetylglucosamine diphosphorylase, encoded by ML_bin_9_GM001056.
- Phosphoenolpyruvate + UDP-N-acetyl-D-glucosamine => Phosphate + UDP-N-acetyl-3-O-(1-carboxyvinyl)-D-glucosamine in the cytosol. UDP-N-acetylglucosamine 1-carboxyvinyltransferase, encoded by ML_bin_9_GM000743.
Subsystem: Cell Wall/Membrane/Envelope Metabolism

- H+ + NADH + UDP-N-acetyl-3-O-(1-carboxyvinyl)-D-glucosamine => NAD+ + UDP-N-acetylmuramate in the cytosol. UAGHD, encoded by ML_bin_9_GM000742.
Subsystem: Amino sugar and nucleotide sugar metabolism

- Zinc [extracellular space] => Zinc [cytosol]. Cation Diffusion Facilitator (Cdf) Tcdb:2.A.4.2.3, encoded by ML_bin_9_GM001310 or ML_bin_9_GM001567.
Subsystem: Channel-type facilitator

- Ferredoxin (oxidized form 4:2) + 2 Hydrogen + NADP+ <=> Ferredoxin (reduced form 4:2) + 3 H+ + NADPH in the cytosol. Ferredoxin NADPH linked hydrogenase, no gene assigned.
Subsystem: Energy Metabolism

- 4-Hydroxy-benzyl alcohol + NAD+ <=> 4-Hydroxybenzaldehyde + H+ + NADH in the cytosol. 4 hydroxy benzyl alcohol dehydrogenase, no gene assigned.
Subsystem: Cofactor and Prosthetic Group Biosynthesis, Thiamine Metabolism